Cholesterol metabolism in Bacillus cereus MSX A12
Subsystem of AGORA2 Bacillus cereus MSX A12, a genome-scale metabolic model of Bacillus cereus MSX A12, version 2.01. It holds 5 reactions and 8 genes.

reaction | equation | compartment | EC | gene rule | PMID
Dimethylallyltranstransferase | Dimethylallyl diphosphate + Isopentenyl diphosphate => Geranyl diphosphate + Diphosphate | cytosol | 2.5.1.1 | II7_RS00415 and unknown genes | -
Geranyltranstransferase | Geranyl diphosphate + Isopentenyl diphosphate => Farnesyl diphosphate + Diphosphate | cytosol | 2.5.1.10 | (II7_RS00415 and unknown genes or II7_RS00415 | -
Farnesyltranstransferase | Farnesyl diphosphate + Isopentenyl diphosphate => 2-trans,6-trans,10-trans-geranylgeranyl diphosphate(3-) + Diphosphate | cytosol | 2.5.1.29 | (WP_000776082.1 or II7_RS13465) or II7_RS13475 | -
Farnesyltranstransferase (Trans, Trans, Cis-Geranylgeranyl Diphosphate-Generating) | Farnesyl diphosphate + Isopentenyl diphosphate => Diphosphate + trans,trans,cis-Geranylgeranyl diphosphate | cytosol | 2.5.1.- | II7_RS02560 | -
Squalene epoxidase (nad[c]) | H+ + NADH + O2 + squalene => (S)-2,3-epoxysqualene + H2O + NAD+ | cytosol | - | WP_000094047.1 or WP_000746504.1 or WP_000082669.1 | -